AGORA2 Enterococcus faecalis B5035: Nucleotide interconversion
Organism: Enterococcus faecalis B5035
71 reactions and 37 genes.

1. 2,3-Cyclic UMP 3-nucleotidohydrolase, EC 3.1.4.16
   2,3-cyclic UMP(1-) + H2O → 3-UMP(2-) + H+  (cytosol)
   Genes: UE3_RS04480 or UE3_RS16800

2. 2,3-Cyclic CMP 3-nucleotidohydrolase, EC 3.1.4.16
   2,3-Cyclic CMP + H2O → 3-cmp + H+  (cytosol)
   Genes: UE3_RS16800 or UE3_RS04480

3. 2,3-Cyclic AMP 3-nucleotidohydrolase, EC 3.1.4.16
   2,3-Cyclic AMP + H2O → 3-AMP(2-) + H+  (cytosol)
   Genes: UE3_RS16800 or UE3_RS04480

4. 2,3-Cyclic GMP 3-nucleotidohydrolase, EC 3.1.4.16
   2,3-Cyclic GMP + H2O → 3-GMP + H+  (cytosol)
   Genes: UE3_RS04480 or UE3_RS16800

5. Adenylate Kinase, EC 2.7.4.3
   AMP + ATP ⇌ 2 ADP  (cytosol)
   Genes: 1158632.3.219_17.peg

6. adenylate kinase (Inorganic triphosphate), EC 2.7.4.3
   AMP + triphosphate(5-) ⇌ ADP + Diphosphate  (cytosol)
   Genes: UE3_RS05045

7. Adentylate Kinase (GTP), EC 2.7.4.10, 2.7.4.4
   AMP + GTP ⇌ ADP + GDP  (cytosol)
   Genes: 1158632.3.219_17.peg

8. Adenylate Cyclase, EC 4.6.1.1
   ATP → 3,5-cyclic AMP(1-) + Diphosphate  (cytosol)
   Genes: UE3_RS15705 or UE3_RS15705

9. ADPribose Diphosphatase, EC 3.6.1.13
   ADPribose + H2O → AMP + 2 H+ + alpha-D-Ribose 5-phosphate  (cytosol)
   Genes: UE3_RS15820

10. 3, 5-Bisphosphate Nucleotidase, EC 3.1.3.7, 3.1.3.97
   H2O + adenosine 3,5-bismonophosphate(4-) → AMP + phosphate  (cytosol)

11. ATPcytidine 5-Phosphotransferase, EC 2.7.1.213, 2.7.1.48
   ATP + Cytidine → ADP + CMP + H+  (cytosol)
   Genes: UE3_RS07220

12. cytidine kinase (GTP), EC 2.7.1.213, 2.7.1.48
   Cytidine + GTP → CMP + GDP + H+  (cytosol)
   Genes: UE3_RS07220

13. Cytidylate Kinase (CMP), EC 2.7.4.14, 2.7.4.25
   ATP + CMP ⇌ ADP + CDP  (cytosol)
   Genes: UE3_RS10785

14. adenylate kinase (CTP)
   AMP + CTP ⇌ ADP + CDP  (cytosol)
   Genes: 1158632.3.219_17.peg

15. Nucleoside-Diphosphate Kinase (ATP:CDP), EC 2.7.4.6
   ATP + CDP ⇌ ADP + CTP  (cytosol)
   Genes: UE3_RS08230

16. ribonucleoside-triphosphate reductase (CTP), EC 1.17.4.2
   CTP + Reduced thioredoxin → dCTP + H2O + Oxidized thioredoxin  (cytosol)
   Genes: UE3_RS16070

17. adenylate kinase (dCTP)
   AMP + dCTP ⇌ ADP + dCDP  (cytosol)
   Genes: 1158632.3.219_17.peg

18. Cytidylate Kinase (dCMP), EC 2.7.4.13, 2.7.4.14, 2.7.4.25
   ATP + dCMP ⇌ ADP + dCDP  (cytosol)
   Genes: UE3_RS10785

19. Nucleoside-Diphosphate Kinase (ATP:dCDP), EC 2.7.4.6
   ATP + dCDP ⇌ ADP + dCTP  (cytosol)
   Genes: UE3_RS08230

20. Ribonucleoside-Diphosphate Reductase (CDP), EC 1.17.4.1
   CDP + Reduced thioredoxin → dCDP + H2O + Oxidized thioredoxin  (cytosol)
   Genes: UE3_RS20350 and (UE3_RS10520 or UE3_RS20355) and UE3_RS20345

21. Deoxyuridine Kinase (ATP:Deoxyuridine), EC 2.7.1.145, 2.7.1.21
   ATP + Deoxyuridine → ADP + dUMP + H+  (cytosol)
   Genes: UE3_RS15165

22. Thymidylate Synthase, EC 2.1.1.45
   dUMP + 5,10-Methylenetetrahydrofolate → 7,8-Dihydrofolate + dTMP  (cytosol)
   Genes: 1158632.3.1594_20.peg or 1158632.3.3189_20.peg

23. DTMP Kinase, EC 2.7.4.12, 2.7.4.13, 2.7.4.9
   ATP + dTMP → ADP + dTDP  (cytosol)
   Genes: UE3_RS16120

24. adenylate kinase (dTTP)
   AMP + dTTP ⇌ ADP + dTDP  (cytosol)
   Genes: 1158632.3.219_17.peg

25. Nucleoside-Diphosphate Kinase (ATP:dTDP), EC 2.7.4.6
   ATP + dTDP ⇌ ADP + dTTP  (cytosol)
   Genes: UE3_RS08230

26. Deoxyuridine Phosphorylase, EC 2.4.2.1, 2.4.2.2, 2.4.2.3, 2.4.2.4
   Deoxyuridine + phosphate ⇌ 2-Deoxy-D-ribose 1-phosphate + uracil  (cytosol)
   Genes: (UE3_RS04855 or UE3_RS04860) or UE3_RS04805

27. Inosine hydrolase, EC 3.2.2.8
   H2O + Inosine → Hypoxanthine + D-ribose  (cytosol)
   Genes: UE3_RS12545

28. hypoxanthine dehydrogenase, EC 1.17.1.4
   H2O + Hypoxanthine + NAD+ → H+ + NADH + Xanthine  (cytosol)
   Genes: UE3_RS15235 or UE3_RS15235

29. Purine-Nucleoside Phosphorylase (Xanthosine), EC 2.4.2.-, 2.4.2.1
   phosphate + xanthosine ⇌ alpha-D-Ribose 1-phosphate + Xanthine  (cytosol)
   Genes: UE3_RS04860 or UE3_RS04855

30. Purine-Nucleoside Phosphorylase (Adenosine), EC 2.4.2.1
   Adenosine + phosphate ⇌ Adenine + alpha-D-Ribose 1-phosphate  (cytosol)
   Genes: UE3_RS04855 or UE3_RS04860

31. adenine deaminase, EC 3.5.4.2
   Adenine + H2O + H+ → Hypoxanthine + Ammonium  (cytosol)
   Genes: UE3_RS09210

32. Nucleoside-Diphosphate Kinase (ATP:GDP), EC 2.7.4.6
   ATP + GDP ⇌ ADP + GTP  (cytosol)
   Genes: UE3_RS08230

33. Nucleoside-Diphosphate Kinase (ATP:UDP), EC 2.7.4.6
   ATP + UDP ⇌ ADP + UTP  (cytosol)
   Genes: 1158632.3.1076_16.peg

34. CTP Synthase (NH3), EC 6.3.4.2
   ATP + Ammonium + UTP → ADP + CTP + 2 H+ + phosphate  (cytosol)
   Genes: UE3_RS08845

35. UTPcytidine 5-phosphotransferase, EC 2.7.1.48
   Cytidine + UTP → CMP + H+ + UDP  (cytosol)
   Genes: UE3_RS07220

36. ribonucleoside-triphosphate reductase (UTP), EC 1.17.4.2
   Reduced thioredoxin + UTP → dUTP + H2O + Oxidized thioredoxin  (cytosol)
   Genes: UE3_RS16070

37. adenylate kinase (dUTP)
   AMP + dUTP ⇌ ADP + dUDP  (cytosol)
   Genes: 1158632.3.219_17.peg

38. Nucleoside-Diphosphate Kinase (ATP:dUDP), EC 2.7.4.6
   ATP + dUDP ⇌ ADP + dUTP  (cytosol)
   Genes: UE3_RS08230

39. Uridine triphosphate:AMP phosphotransferase, EC 2.7.4.10
   AMP + UTP ⇌ ADP + UDP  (cytosol)
   Genes: 1158632.3.219_17.peg

40. 5-Nucleotidase (AMP), EC 3.1.3.5
   AMP + H2O → Adenosine + phosphate  (cytosol)
   Genes: UE3_RS04480

41. Ribonucleoside-Diphosphate Reductase (ADP), EC 1.17.4.1
   ADP + Reduced thioredoxin → dADP + H2O + Oxidized thioredoxin  (cytosol)
   Genes: UE3_RS20350 and (UE3_RS10520 or UE3_RS20355) and UE3_RS20345

42. adenylate kinase (dATP)
   AMP + dATP ⇌ ADP + dADP  (cytosol)
   Genes: 1158632.3.219_17.peg

43. guanylate kinase (GMPdATP), EC 2.7.4.8
   dATP + GMP ⇌ dADP + GDP  (cytosol)
   Genes: UE3_RS15355 or UE3_RS18295

44. Nucleoside-Diphosphate Kinase (ATP:dADP), EC 2.7.4.6
   ATP + dADP ⇌ ADP + dATP  (cytosol)
   Genes: UE3_RS08230

45. ATP:AMP Phosphotransferase Ec:2.7.4.11
   ATP + dAMP(2-) ⇌ ADP + dADP  (cytosol)
   Genes: UE3_RS05045

46. Ribonucleoside-Diphosphate Reductase (GDP), EC 1.17.4.1
   GDP + Reduced thioredoxin → dGDP + H2O + Oxidized thioredoxin  (cytosol)
   Genes: UE3_RS20350 and (UE3_RS20355 or UE3_RS10520) and UE3_RS20345

47. adenylate kinase (dGTP)
   AMP + dGTP ⇌ ADP + dGDP  (cytosol)
   Genes: 1158632.3.219_17.peg

48. Deoxyguanylate Kinase (dGMP:ATP), EC 2.7.4.12, 2.7.4.13, 2.7.4.8
   ATP + dGMP ⇌ ADP + dGDP  (cytosol)
   Genes: UE3_RS18295 or UE3_RS15355

49. Nucleoside-Diphosphate Kinase (ATP:dGDP), EC 2.7.4.6
   ATP + dGDP ⇌ ADP + dGTP  (cytosol)
   Genes: UE3_RS08230

50. Ribonucleoside-Diphosphate Reductase (UDP), EC 1.17.4.1
   Reduced thioredoxin + UDP → dUDP + H2O + Oxidized thioredoxin  (cytosol)
   Genes: UE3_RS20345 and (UE3_RS20355 or UE3_RS10520) and UE3_RS20350

51. ribonucleoside-triphosphate reductase (ATP), EC 1.17.4.2
   ATP + Reduced thioredoxin → dATP + H2O + Oxidized thioredoxin  (cytosol)
   Genes: UE3_RS16070

52. ribonucleoside-triphosphate reductase (GTP), EC 1.17.4.2
   GTP + Reduced thioredoxin → dGTP + H2O + Oxidized thioredoxin  (cytosol)
   Genes: UE3_RS16070

53. Sulfate Adenylyltransferase, EC 2.7.7.4
   ATP + H+ + sulfate → 5-adenylyl sulfate(2-) + Diphosphate  (cytosol)
   Genes: 1158632.3.1356_11.peg

54. Thymidine Kinase (ATP:Thymidine), EC 2.7.1.145, 2.7.1.21
   ATP + Thymidine → ADP + dTMP + H+  (cytosol)
   Genes: UE3_RS15165

55. uridylate kinase (UMP), EC 2.7.4.22
   ATP + UMP → ADP + UDP  (cytosol)
   Genes: 1158632.3.2313_15.peg

56. Adenylosuccinate Synthase, EC 6.3.4.4
   L-aspartate + GTP + IMP → N6-(1,2-Dicarboxyethyl)-AMP + GDP + 2 H+ + phosphate  (cytosol)
   Genes: 1158632.3.57.peg

57. ITPcytidine 5-phosphotransferase, EC 2.7.4.14
   Cytidine + ITP(3-) → CMP + H+ + IDP(3-)  (cytosol)
   Genes: UE3_RS10785

58. Nucleoside-Diphosphate Kinase (ATP:IDP), EC 2.7.4.6
   ATP + IDP(3-) ⇌ ADP + ITP(3-)  (cytosol)
   Genes: UE3_RS08230

59. Deoxyadenosine Deaminase, EC 3.5.4.4
   2-deoxyadenosine + H2O + H+ → Deoxyinosine + Ammonium  (cytosol)
   Genes: UE3_RS04795

60. Deoxyadenosine Kinase, EC 2.7.1.145, 2.7.1.74, 2.7.1.76
   ATP + 2-deoxyadenosine → ADP + dAMP(2-) + H+  (cytosol)
   Genes: UE3_RS06830 and UE3_RS06830

61. 5-Nucleotidase (dAMP), EC 3.1.3.5, 3.1.3.89
   dAMP(2-) + H2O → 2-deoxyadenosine + phosphate  (cytosol)
   Genes: UE3_RS04480

62. Guanylate Kinase (GMP:ATP), EC 2.7.4.8
   ATP + GMP ⇌ ADP + GDP  (cytosol)
   Genes: UE3_RS15355 or UE3_RS18295

63. GMP Reductase, EC 1.7.1.7
   GMP + 2 H+ + NADPH → IMP + NADP+ + Ammonium  (cytosol)
   Genes: 1158632.3.2342.peg

64. IMP Dehydrogenase, EC 1.1.1.205
   H2O + IMP + NAD+ → H+ + NADH + Xanthosine 5-phosphate  (cytosol)
   Genes: 1158632.3.164_19.peg or 1158632.3.1936_19.peg

65. GMP Synthase, EC 6.3.5.2
   ATP + L-glutamine + H2O + Xanthosine 5-phosphate → AMP + L-glutamate + GMP + 2 H+ + Diphosphate  (cytosol)
   Genes: 1158632.3.4_17.peg

66. 5-Nucleotidase (GMP), EC 3.1.3.5
   GMP + H2O → Guanosine + phosphate  (cytosol)
   Genes: UE3_RS04480

67. Guanosine ribohydrolase, EC 3.2.2.1
   Guanosine + H2O → Guanine + D-ribose  (cytosol)
   Genes: UE3_RS12545

68. 5-Nucleotidase (XMP), EC 3.1.3.5
   H2O + Xanthosine 5-phosphate → phosphate + xanthosine  (cytosol)
   Genes: UE3_RS04480

69. Xanthosine hydrolase, EC 3.2.2.8
   H2O + xanthosine → D-ribose + Xanthine  (cytosol)
   Genes: UE3_RS12545

70. 5-Nucleotidase (dGMP), EC 3.1.3.5, 3.1.3.89
   dGMP + H2O → Deoxyguanosine + phosphate  (cytosol)
   Genes: UE3_RS04480

71. ATP:Deoxyguanosine 5-Phosphotransferase, EC 2.7.1.113
   ATP + Deoxyguanosine → ADP + dGMP + H+  (cytosol)
   Genes: UE3_RS06830 and UE3_RS06830

Genes: UE3_RS04480, UE3_RS16800, UE3_RS09210, 1158632.3.219_17.peg, UE3_RS05045, UE3_RS15705, UE3_RS15820, 1158632.3.57.peg, UE3_RS08845, UE3_RS07220, UE3_RS10785, UE3_RS04795, UE3_RS06830, UE3_RS18295, UE3_RS15355, UE3_RS16120, UE3_RS15165, UE3_RS04855, UE3_RS04860, UE3_RS04805, 1158632.3.2342.peg, 1158632.3.4_17.peg, UE3_RS12545, UE3_RS15235, 1158632.3.164_19.peg, 1158632.3.1936_19.peg, UE3_RS08230, 1158632.3.1076_16.peg, UE3_RS20350, UE3_RS10520, UE3_RS20355, UE3_RS20345, UE3_RS16070, 1158632.3.1356_11.peg, 1158632.3.1594_20.peg, 1158632.3.3189_20.peg, 1158632.3.2313_15.peg